# Cardiolipin Biosynthesis CL(i-14:0/15:0/i-16:0/i-19:0) (SMP0233190)

Organism: Homo sapiens
Category: Metabolite Pathway / Metabolic

## Summary
Cardiolipin (CL) is an important component of the inner mitochondrial membrane where it constitutes about 20% of the total lipid composition. It is essential for the optimal function of numerous enzymes that are involved in mitochondrial energy metabolism (Wikipedia). Cardiolipin biosynthesis occurs mainly in the mitochondria, but there also exists an alternative synthesis route for CDP-diacylglycerol that takes place in the endoplasmic reticulum. This second route may supplement this pathway. All membrane-localized enzymes are coloured dark green in the image. First, dihydroxyacetone phosphate (or glycerone phosphate) from glycolysis is used by the cytosolic enzyme glycerol-3-phosphate dehydrogenase [NAD(+)] to synthesize sn-glycerol 3-phosphate. Second, the mitochondrial outer membrane enzyme glycerol-3-phosphate acyltransferase esterifies an acyl-group to the sn-1 position of sn-glycerol 3-phosphate to form 1-acyl-sn-glycerol 3-phosphate (lysophosphatidic acid or LPA). Third, the enzyme 1-acyl-sn-glycerol-3-phosphate acyltransferase converts LPA into phosphatidic acid (PA or 1,2-diacyl-sn-glycerol 3-phosphate) by esterifying an acyl-group to the sn-2 position of the glycerol backbone. PA is then transferred to the inner mitochondrial membrane to continue cardiolipin synthesis. Fourth, magnesium-dependent phosphatidate cytidylyltransferase catalyzes the conversion of PA into CDP-diacylglycerol. Fifth, CDP-diacylglycerol--glycerol-3-phosphate 3-phosphatidyltransferase synthesizes phosphatidylglycerophosphate (PGP). Sixth, phosphatidylglycerophosphatase and protein-tyrosine phosphatase dephosphorylates PGP to form phosphatidylglycerol (PG). Last, cardiolipin synthase catalyzes the synthesis of cardiolipin by transferring a phosphatidyl group from a second CDP-diacylglycerol to PG. It requires a divalent metal cation cofactor.

## Reactions among these elements
1. Dihydroxyacetone phosphate + NADH => Glycerol 3-phosphate + NAD; catalysed by Glycerol-3-phosphate dehydrogenase [NAD(+)], cytoplasmic (GPD1)
2. Isotetradecanoyl-CoA + Glycerol 3-phosphate => Coenzyme A + LysoPA(i-14:0/0:0); catalysed by Glycerol-3-phosphate acyltransferase (GPAM)

## Proteins
Glycerol-3-phosphate dehydrogenase [NAD(+)], cytoplasmic (GPD1, P21695); 1-Acyl-sn-glycerol-3-phosphate acyltransferase epsilon (AGPAT5, Q9NUQ2); Phosphatidate cytidylyltransferase 2 (CDS2, O95674); CDP-diacylglycerol--glycerol-3-phosphate 3-phosphatidyltransferase, mitochondrial (PGS1, Q32NB8); Phosphatidylglycerophosphatase and protein-tyrosine phosphatase 1 (PTPMT1, Q8WUK0); Cardiolipin synthase (CRLS1, Q9UJA2); Glycerol-3-phosphate acyltransferase

## Genes in the diagram
GPAM

## Metabolites
CDP-DG(i-16:0/i-19:0); Coenzyme A; Cytidine monophosphate; Cytidine triphosphate; Dihydroxyacetone phosphate; Glycerol 3-phosphate; Hydrogen Ion; Isotetradecanoyl-CoA; LysoPA(i-14:0/0:0); NAD; NADH; Pentadecanoyl-CoA; PG(16:0/16:0); Phosphate; Pyrophosphate; Water

## References
PMID 16678169, PMID 21173190, PMID 22409430, PMID 18238778, PMID 24549054, PMID 7772607, PMID 14702039, PMID 17974005